Pathway: Metabolic pathways - Rissa tridactyla (black-legged kittiwake) (part 6 of 14)
KEGG pathway rtd01100
Organism: Rissa tridactyla (black-legged kittiwake) (Eukaryotes > Animals > Birds > other Neoaves)
Projected from a reference pathway through KEGG orthologs, so not all of it need apply to this organism.

Tetrahydrofolate biosynthesis, GTP => THF (module M00126, partly present)
Step 4: 2,5-Diamino-6-(5'-triphosphoryl-3',4'-trihydroxy-2'-oxopentyl)-amino-4-oxopyrimidine <=> 7,8-Dihydroneopterin 3'-triphosphate. Reaction R04639 (GCH1), as in step 4 of module M00842.
Step 5: 7,8-Dihydroneopterin 3'-triphosphate <=> Dihydroneopterin phosphate. Reaction R04638. No gene is listed for this step.
Step 6: Dihydroneopterin phosphate <=> 7,8-Dihydroneopterin. Reaction R04621. No gene is listed for this step.
Alternative to steps 5-6: 7,8-Dihydroneopterin 3'-triphosphate <=> 7,8-Dihydroneopterin. 7,8-Dihydroneopterin 3'-triphosphate + 3 H2O <=> 7,8-Dihydroneopterin + 3 Orthophosphate (R04620, EC 3.1.3.1). Catalysed by alkaline phosphatase: 128910815, 128911285.
Step 7: 7,8-Dihydroneopterin <=> 6-(Hydroxymethyl)-7,8-dihydropterin. Reaction R03504. No gene is listed for this step.
Step 8: 6-(Hydroxymethyl)-7,8-dihydropterin <=> 6-Hydroxymethyl-7,8-dihydropterin diphosphate. Reaction R03503. No gene is listed for this step.
Step 9: From the product of step 7: 6-(Hydroxymethyl)-7,8-dihydropterin <=> Dihydropteroate. Reaction R03066. No gene is listed for this step.
Step 10: From the product of step 8: 6-Hydroxymethyl-7,8-dihydropterin diphosphate <=> Dihydropteroate. Reaction R03067. No gene is listed for this step.
Step 11: Dihydropteroate <=> Dihydrofolate. ATP + Dihydropteroate + L-Glutamate <=> ADP + Orthophosphate + Dihydrofolate (R02237, EC 6.3.2.17). Catalysed by folylpolyglutamate synthase: FPGS (128917560).
Step 12: Dihydrofolate <=> Tetrahydrofolate. Tetrahydrofolate + NAD+ <=> Dihydrofolate + NADH + H+ (R00936, EC 1.5.1.3). Catalysed by dihydrofolate reductase: DHFR (128903010). Alternatively: Tetrahydrofolate + NADP+ <=> Dihydrofolate + NADPH + H+ (R00939, EC 1.5.1.3). Catalysed by dihydrofolate reductase: DHFR.

Methionine salvage pathway (module M00034, partly present)
Step 1: L-Methionine <=> S-Adenosyl-L-methionine. Reaction R00177 (MAT2A, 128902995, MAT1A, MAT2B), as in step 1 of module M00035.
Step 2: S-Adenosyl-L-methionine <=> S-Adenosylmethioninamine. S-Adenosyl-L-methionine + H+ <=> S-Adenosylmethioninamine + CO2 (R00178, EC 4.1.1.50). Catalysed by S-adenosylmethionine decarboxylase: AMD1 (128906753).
Step 3: S-Adenosylmethioninamine <=> 5'-Methylthioadenosine. S-Adenosylmethioninamine + Putrescine <=> 5'-Methylthioadenosine + Spermidine (R01920, EC 2.5.1.16). Catalysed by spermidine synthase: SRM (128918385).
Step 4: 5'-Methylthioadenosine <=> 5-Methylthio-D-ribose. Reaction R01401. No gene is listed for this step.
Step 5: 5-Methylthio-D-ribose <=> S-Methyl-5-thio-D-ribose 1-phosphate. Reaction R04143. No gene is listed for this step.
Alternative to steps 4-5: 5'-Methylthioadenosine <=> S-Methyl-5-thio-D-ribose 1-phosphate. 5'-Methylthioadenosine + Orthophosphate <=> Adenine + S-Methyl-5-thio-D-ribose 1-phosphate (R01402, EC 2.4.2.28). Catalysed by 5'-methylthioadenosine phosphorylase: MTAP (128902634); purine-nucleoside/S-methyl-5'-thioadenosine phosphorylase / adenosine deaminase: LACC1.
Step 6: S-Methyl-5-thio-D-ribose 1-phosphate <=> S-Methyl-5-thio-D-ribulose 1-phosphate. Reaction R04420. No gene is listed for this step.
Step 7: S-Methyl-5-thio-D-ribulose 1-phosphate <=> 2,3-Diketo-5-methylthiopentyl-1-phosphate. S-Methyl-5-thio-D-ribulose 1-phosphate <=> 2,3-Diketo-5-methylthiopentyl-1-phosphate + H2O (R07392, EC 4.2.1.109). Catalysed by methylthioribulose-1-phosphate dehydratase: APIP (128909437).
Step 8: 2,3-Diketo-5-methylthiopentyl-1-phosphate <=> 2-Hydroxy-3-keto-5-methylthiopentenyl-1-phosphate. Reaction R07393. No gene is listed for this step.
Step 9: 2-Hydroxy-3-keto-5-methylthiopentenyl-1-phosphate <=> 1,2-Dihydroxy-5-(methylthio)pent-1-en-3-one. Reaction R07394. No gene is listed for this step.
Alternative to steps 8-9: 2,3-Diketo-5-methylthiopentyl-1-phosphate <=> 1,2-Dihydroxy-5-(methylthio)pent-1-en-3-one. 2,3-Diketo-5-methylthiopentyl-1-phosphate + H2O <=> 1,2-Dihydroxy-5-(methylthio)pent-1-en-3-one + Orthophosphate (R07395, EC 3.1.3.77). Catalysed by enolase-phosphatase E1: ENOPH1 (128909900).
Step 10: 1,2-Dihydroxy-5-(methylthio)pent-1-en-3-one <=> 4-Methylthio-2-oxobutanoic acid. 1,2-Dihydroxy-5-(methylthio)pent-1-en-3-one + Oxygen <=> 4-Methylthio-2-oxobutanoic acid + Formate (R07364, EC 1.13.11.54). Catalysed by 1,2-dihydroxy-3-keto-5-methylthiopentene dioxygenase: ADI1 (128906635).
Step 11: 4-Methylthio-2-oxobutanoic acid <=> L-Methionine. 4-Methylthio-2-oxobutanoic acid + L-Glutamate <=> L-Methionine + 2-Oxoglutarate (R07396, EC 2.6.1.5). Catalysed by tyrosine aminotransferase: TAT.

GPI-anchor biosynthesis, core oligosaccharide (module M00065, partly present)
Step 1: 1-Phosphatidyl-D-myo-inositol <=> (GlcNAc)1 (Ino-P)1. UDP-N-acetyl-D-glucosamine + 1-Phosphatidyl-D-myo-inositol <=> UDP + G00143 (R05916, EC 2.4.1.198). Catalysed by phosphatidylinositol N-acetylglucosaminyltransferase subunit A: PIGA (128904180); phosphatidylinositol N-acetylglucosaminyltransferase subunit H: PIGH (128909560); phosphatidylinositol N-acetylglucosaminyltransferase subunit C: PIGC (128913336); phosphatidylinositol N-acetylglucosaminyltransferase subunit Q: PIGQ (128913676), 128913720; phosphatidylinositol N-acetylglucosaminyltransferase subunit P: PIGP (128911291); dolichol phosphate-mannose biosynthesis regulatory protein: DPM2 (128917703); phosphatidylinositol N-acetylglucosaminyltransferase subunit Y: PIGY (128910657).
Step 2: (GlcNAc)1 (Ino-P)1 <=> (GlcN)1 (Ino-P)1. G00143 + H2O <=> G00144 + Acetate (R05917, EC 3.5.1.89). Catalysed by N-acetylglucosaminylphosphatidylinositol deacetylase: PIGL (128912798).
Step 3: (GlcN)1 (Ino-P)1 <=> (GlcN)1 (Ino(acyl)-P)1. Reaction R05918. No gene is listed for this step.
Step 4: (GlcN)1 (Ino(acyl)-P)1 <=> (GlcN)1 (Ino(acyl)-P)1 (Man)1. Dolichyl phosphate D-mannose + G00145 <=> Dolichyl phosphate + G00146 (R05919, EC 2.4.1.-). Catalysed by GPI mannosyltransferase 1 subunit M: PIGM (128907891); GPI mannosyltransferase 1 subunit X: PIGX (128911833).
Step 5: (GlcN)1 (Ino(acyl)-P)1 (Man)1 <=> (GlcN)1 (Ino(acyl)-P)1 (Man)2. G00146 + Dolichyl phosphate D-mannose <=> G13128 + Dolichyl phosphate (R12350, EC 2.4.1.-). Catalysed by GPI mannosyltransferase 2: PIGV (128918831).
Step 6: (GlcN)1 (Ino(acyl)-P)1 (Man)2 <=> (GlcN)1 (Ino(acyl)-P)1 (Man)2 (EtN)1 (P)1. G13128 + Phosphatidylethanolamine <=> G00148 + 1,2-Diacyl-sn-glycerol (R12351, EC 2.7.-.-). Catalysed by GPI ethanolamine phosphate transferase 1: PIGN (128905037).
Step 7: (GlcN)1 (Ino(acyl)-P)1 (Man)2 (EtN)1 (P)1 <=> (GlcN)1 (Ino(acyl)-P)1 (Man)3 (EtN)1 (P)1. Dolichyl phosphate D-mannose + G00148 <=> Dolichyl phosphate + G00149 (R05922, EC 2.4.1.-). Catalysed by GPI mannosyltransferase 3: PIGB (128915107).
Step 8: (GlcN)1 (Ino(acyl)-P)1 (Man)3 (EtN)1 (P)1 <=> (GlcN)1 (Ino(acyl)-P)1 (Man)3 (EtN)2 (P)2. Phosphatidylethanolamine + G00149 <=> 1,2-Diacyl-sn-glycerol + G13044 (R08107, EC 2.7.-.-). Catalysed by GPI ethanolamine phosphate transferase 2/3 subunit F: PIGF (128907548); GPI ethanolamine phosphate transferase 3 subunit O: PIGO (128902169).
Step 9: (GlcN)1 (Ino(acyl)-P)1 (Man)3 (EtN)2 (P)2 <=> (GlcN)1 (Ino(acyl)-P)1 (Man)3 (EtN)3 (P)3. Phosphatidylethanolamine + G13044 <=> 1,2-Diacyl-sn-glycerol + G13152 (R12702, EC 2.7.-.-). Catalysed by GPI ethanolamine phosphate transferase 2/3 subunit F: PIGF; ethanolamine phosphate transferase 2 subunit G: PIGG (128902858).

De novo purine biosynthesis, PRPP + glutamine => IMP (module M00048, partly present)
Step 1: 5-Phospho-alpha-D-ribose 1-diphosphate + L-Glutamine <=> 5-Phosphoribosylamine. 5-Phosphoribosylamine + Diphosphate + L-Glutamate <=> L-Glutamine + 5-Phospho-alpha-D-ribose 1-diphosphate + H2O (R01072, EC 2.4.2.14). Catalysed by amidophosphoribosyltransferase: PPAT (128910125).
Step 2: 5-Phosphoribosylamine <=> 5'-Phosphoribosylglycinamide. ATP + 5-Phosphoribosylamine + Glycine <=> ADP + Orthophosphate + 5'-Phosphoribosylglycinamide (R04144, EC 6.3.4.13). Catalysed by phosphoribosylamine--glycine ligase / phosphoribosylglycinamide formyltransferase / phosphoribosylformylglycinamidine cyclo-ligase: 128910073, GART (128910101).
Step 3: 5'-Phosphoribosylglycinamide <=> 5'-Phosphoribosyl-N-formylglycinamide. 10-Formyltetrahydrofolate + 5'-Phosphoribosylglycinamide <=> Tetrahydrofolate + 5'-Phosphoribosyl-N-formylglycinamide (R04325, EC 2.1.2.2). Catalysed by phosphoribosylamine--glycine ligase / phosphoribosylglycinamide formyltransferase / phosphoribosylformylglycinamidine cyclo-ligase: 128910073, GART.
Step 4: 5'-Phosphoribosyl-N-formylglycinamide <=> 2-(Formamido)-N1-(5'-phosphoribosyl)acetamidine. Reaction R04463. No gene is listed for this step.
Step 5: 2-(Formamido)-N1-(5'-phosphoribosyl)acetamidine <=> Aminoimidazole ribotide. ATP + 2-(Formamido)-N1-(5'-phosphoribosyl)acetamidine <=> ADP + Orthophosphate + Aminoimidazole ribotide (R04208, EC 6.3.3.1). Catalysed by phosphoribosylamine--glycine ligase / phosphoribosylglycinamide formyltransferase / phosphoribosylformylglycinamidine cyclo-ligase: 128910073, GART.
Step 6: Aminoimidazole ribotide <=> 5-Carboxyamino-1-(5-phospho-D-ribosyl)imidazole. Reaction R07404. No gene is listed for this step.
Step 7: 5-Carboxyamino-1-(5-phospho-D-ribosyl)imidazole <=> 1-(5-Phospho-D-ribosyl)-5-amino-4-imidazolecarboxylate. Reaction R07405. No gene is listed for this step.
Step 8: 1-(5-Phospho-D-ribosyl)-5-amino-4-imidazolecarboxylate <=> 1-(5'-Phosphoribosyl)-5-amino-4-(N-succinocarboxamide)-imidazole. Reaction R04591. No gene is listed for this step.
Step 9: 1-(5'-Phosphoribosyl)-5-amino-4-(N-succinocarboxamide)-imidazole <=> 1-(5'-Phosphoribosyl)-5-amino-4-imidazolecarboxamide. 1-(5'-Phosphoribosyl)-5-amino-4-(N-succinocarboxamide)-imidazole <=> Fumarate + 1-(5'-Phosphoribosyl)-5-amino-4-imidazolecarboxamide (R04559, EC 4.3.2.2). Catalysed by adenylosuccinate lyase: ADSL.
Step 10: 1-(5'-Phosphoribosyl)-5-amino-4-imidazolecarboxamide <=> 1-(5'-Phosphoribosyl)-5-formamido-4-imidazolecarboxamide. 10-Formyltetrahydrofolate + 1-(5'-Phosphoribosyl)-5-amino-4-imidazolecarboxamide <=> Tetrahydrofolate + 1-(5'-Phosphoribosyl)-5-formamido-4-imidazolecarboxamide (R04560, EC 2.1.2.3). Catalysed by phosphoribosylaminoimidazolecarboxamide formyltransferase / IMP cyclohydrolase: ATIC (128912861).
Step 11: 1-(5'-Phosphoribosyl)-5-formamido-4-imidazolecarboxamide <=> IMP. IMP + H2O <=> 1-(5'-Phosphoribosyl)-5-formamido-4-imidazolecarboxamide (R01127, EC 3.5.4.10). Catalysed by phosphoribosylaminoimidazolecarboxamide formyltransferase / IMP cyclohydrolase: ATIC.

NAD biosynthesis, tryptophan => quinolinate => NAD (module M00912, partly present)
Step 1: L-Tryptophan <=> L-Formylkynurenine. Reaction R00678 (TDO2, 128900095), as in step 1 of module M00038.
Step 2: L-Formylkynurenine <=> L-Kynurenine. Reaction R01959 (AFMID), as in step 2 of module M00038.
Step 3: L-Kynurenine <=> 3-Hydroxy-L-kynurenine. Reaction R01960 (KMO), as in step 3 of module M00038.
Step 4: 3-Hydroxy-L-kynurenine <=> 3-Hydroxyanthranilate. Reaction R02668 (KYNU), as in step 4 of module M00038.
Step 5: 3-Hydroxyanthranilate <=> 2-Amino-3-carboxymuconate semialdehyde. Reaction R02665 (HAAO), as in step 5 of module M00038.
Step 6: 2-Amino-3-carboxymuconate semialdehyde <=> Quinolinate. Quinolinate + H2O <=> 2-Amino-3-carboxymuconate semialdehyde (R04293). Non-enzymatic.
Step 7: Quinolinate <=> Nicotinate D-ribonucleotide. Reaction R03348. No gene is listed for this step.
Step 8: Nicotinate D-ribonucleotide <=> Deamino-NAD+. ATP + Nicotinate D-ribonucleotide <=> Diphosphate + Deamino-NAD+ (R03005, EC 2.7.7.1, 2.7.7.18). Catalysed by nicotinamide mononucleotide adenylyltransferase: NMNAT3 (128911647), NMNAT1 (128918278).
Step 9: Deamino-NAD+ <=> NAD+. ATP + Deamino-NAD+ + L-Glutamine + H2O <=> AMP + Diphosphate + NAD+ + L-Glutamate (R00257, EC 6.3.5.1). Catalysed by NAD+ synthase (glutamine-hydrolysing): NADSYN1 (128908424).

C19-Steroid hormone biosynthesis (androgen backdoor pathway), pregnenolone => androsterone => dihydrotestosterone (module M00977, partly present)
Step 1: Pregnenolone <=> 17alpha-Hydroxypregnenolone. Reaction R03783 (128911280), as in step 1 of module M00110.
Step 2: 17alpha-Hydroxypregnenolone <=> 17alpha-Hydroxyprogesterone. 17alpha-Hydroxypregnenolone + NAD+ <=> 17alpha-Hydroxyprogesterone + NADH + H+ (R03327, EC 1.1.1.145, 5.3.3.1). Catalysed by 3beta-hydroxy-Delta5-steroid dehydrogenase / steroid Delta-isomerase: 128904122.
Step 3: 17alpha-Hydroxyprogesterone <=> 5alpha-Pregnan-17alpha-ol-3,20-dione. 5alpha-Pregnan-17alpha-ol-3,20-dione + NADP+ <=> 17alpha-Hydroxyprogesterone + NADPH + H+ (R13215, EC 1.3.1.22). Catalysed by 3-oxo-5-alpha-steroid 4-dehydrogenase 1: SRD5A1.
Step 4: 5alpha-Pregnan-17alpha-ol-3,20-dione <=> 5alpha-Pregnane-3alpha,17alpha-diol-20-one. Reaction R13216 or R13217. No gene is listed for this step.
Step 5: 5alpha-Pregnane-3alpha,17alpha-diol-20-one <=> Androsterone. 5alpha-Pregnane-3alpha,17alpha-diol-20-one + [Reduced NADPH---hemoprotein reductase] + Oxygen <=> Androsterone + Acetate + [Oxidized NADPH---hemoprotein reductase] + H2O (R13218, EC 1.14.14.32). Catalysed by steroid 17alpha-monooxygenase / 17alpha-hydroxyprogesterone deacetylase: 128911280.
Step 6: Androsterone <=> Androstan-3alpha,17beta-diol. Androstan-3alpha,17beta-diol + NAD+ <=> Androsterone + NADH + H+ (R13039, EC 1.1.1.-). Catalysed by hydroxysteroid 17beta dehydrogenase 11: 128910556, 128910557. Alternatively: Androsterone + NADPH + H+ <=> Androstan-3alpha,17beta-diol + NADP+ (R13219, EC 1.1.1.64). Catalysed by testosterone 17beta-dehydrogenase (NADP+): HSD17B3.
Step 7: Androstan-3alpha,17beta-diol <=> Dihydrotestosterone. Androstan-3alpha,17beta-diol + NAD+ <=> Dihydrotestosterone + NADH + H+ (R04330, EC 1.1.1.-). Catalysed by 11-cis-retinol dehydrogenase / 3alpha-hydroxysteroid dehydrogenase: RDH5 (128903176); retinol dehydrogenase / 3alpha-hydroxysteroid dehydrogenase: DHRS9 (128912491).

De novo pyrimidine biosynthesis, glutamine (+ PRPP) => UMP (module M00051, partly present)
Step 1: L-Glutamine <=> Carbamoyl phosphate. 2 ATP + L-Glutamine + HCO3- + H2O <=> 2 ADP + Orthophosphate + L-Glutamate + Carbamoyl phosphate (R00575, EC 6.3.5.5). Catalysed by carbamoyl-phosphate synthase / aspartate carbamoyltransferase / dihydroorotase: CAD (128907546).
Step 2: Carbamoyl phosphate <=> N-Carbamoyl-L-aspartate. Carbamoyl phosphate + L-Aspartate <=> Orthophosphate + N-Carbamoyl-L-aspartate (R01397, EC 2.1.3.2). Catalysed by carbamoyl-phosphate synthase / aspartate carbamoyltransferase / dihydroorotase: CAD.
Step 3: N-Carbamoyl-L-aspartate <=> (S)-Dihydroorotate. (S)-Dihydroorotate + H2O <=> N-Carbamoyl-L-aspartate (R01993, EC 3.5.2.3). Catalysed by carbamoyl-phosphate synthase / aspartate carbamoyltransferase / dihydroorotase: CAD.
Step 4: (S)-Dihydroorotate <=> Orotate. (S)-Dihydroorotate + Quinone <=> Orotate + Hydroquinone (R01868, EC 1.3.5.2). Catalysed by dihydroorotate dehydrogenase: DHODH (128909460).
Step 5: Orotate + 5-Phospho-alpha-D-ribose 1-diphosphate <=> Orotidine 5'-phosphate. Orotidine 5'-phosphate + Diphosphate <=> Orotate + 5-Phospho-alpha-D-ribose 1-diphosphate (R01870, EC 2.4.2.10). Catalysed by uridine monophosphate synthetase: UMPS (128912992).
Step 6: Orotidine 5'-phosphate <=> UMP. Orotidine 5'-phosphate <=> UMP + CO2 (R00965, EC 4.1.1.23). Catalysed by uridine monophosphate synthetase: UMPS.

Malonate semialdehyde pathway, propanoyl-CoA => acetyl-CoA (module M00013, partly present)
Step 1: Propanoyl-CoA <=> Propenoyl-CoA. Electron-transferring flavoprotein + Propanoyl-CoA <=> Reduced electron-transferring flavoprotein + Propenoyl-CoA (R04432, EC 1.3.8.1). Catalysed by butyryl-CoA dehydrogenase: ACADS. Alternatively: Propanoyl-CoA + Oxygen <=> Propenoyl-CoA + Hydrogen peroxide (R12356, EC 1.3.3.6). Catalysed by acyl-CoA oxidase: ACOX3, ACOX1.
Step 2: Propenoyl-CoA <=> 3-Hydroxypropionyl-CoA. 3-Hydroxypropionyl-CoA <=> Propenoyl-CoA + H2O (R03045, EC 4.2.1.17). Catalysed by enoyl-CoA hydratase: ECHS1; enoyl-CoA hydratase / 3-hydroxyacyl-CoA dehydrogenase / 3,2-trans-enoyl-CoA isomerase: EHHADH; enoyl-CoA hydratase / long-chain 3-hydroxyacyl-CoA dehydrogenase: HADHA.
Step 3: 3-Hydroxypropionyl-CoA <=> 3-Hydroxypropanoate. 3-Hydroxypropanoate + CoA <=> 3-Hydroxypropionyl-CoA + H2O (R03158, EC 3.1.2.4). Catalysed by 3-hydroxyisobutyryl-CoA hydrolase: HIBCH (128913186).
Step 4: 3-Hydroxypropanoate <=> 3-Oxopropanoate. Reaction R01608. No gene is listed for this step.
Step 5: 3-Oxopropanoate <=> Acetyl-CoA. 3-Oxopropanoate + CoA + NAD+ <=> Acetyl-CoA + CO2 + NADH + H+ (R00705, EC 1.2.1.18, 1.2.1.27). Catalysed by malonate-semialdehyde dehydrogenase (acetylating) / methylmalonate-semialdehyde dehydrogenase: ALDH6A1 (128909683). Alternatively: 3-Oxopropanoate + CoA + NADP+ <=> Acetyl-CoA + CO2 + NADPH + H+ (R00706, EC 1.2.1.18). Catalysed by malonate-semialdehyde dehydrogenase (acetylating) / methylmalonate-semialdehyde dehydrogenase: ALDH6A1.

Heme biosynthesis, bacteria, glutamyl-tRNA => coproporphyrin III => heme (module M00926, partly present)
Step 1: L-Glutamyl-tRNA(Glu) <=> (S)-4-Amino-5-oxopentanoate. Reaction R04109. No gene is listed for this step.
Step 2: (S)-4-Amino-5-oxopentanoate <=> 5-Aminolevulinate. Reaction R02272. No gene is listed for this step.
Step 3: 5-Aminolevulinate <=> Porphobilinogen. Reaction R00036 (ALAD), as in step 2 of module M00868.
Step 4: Porphobilinogen <=> Hydroxymethylbilane. Reaction R00084 (HMBS), as in step 3 of module M00868.
Step 5: Hydroxymethylbilane <=> Uroporphyrinogen III. Reaction R03165 (UROS), as in step 4 of module M00868.
Step 6: Uroporphyrinogen III <=> Coproporphyrinogen III. Reaction R03197 (UROD), as in step 5 of module M00868.
Step 7: Coproporphyrinogen III <=> Coproporphyrin III. Coproporphyrinogen III + 3 Oxygen <=> Coproporphyrin III + 3 Hydrogen peroxide (R04178, EC 1.3.3.15). Catalysed by protoporphyrinogen/coproporphyrinogen III oxidase: PPOX.
Step 8: Coproporphyrin III <=> Fe-coproporphyrin III. Fe-coproporphyrin III + 2 H+ <=> Coproporphyrin III + Fe2+ (R11329, EC 4.99.1.9). Catalysed by protoporphyrin/coproporphyrin ferrochelatase: 128901938, 128902247.
Step 9: Fe-coproporphyrin III <=> Heme. Reaction R11522. No gene is listed for this step.

O-glycan biosynthesis, mucin type core (module M00056, partly present)
Step 1: [Protein]-L-serine + UDP-N-acetyl-D-galactosamine <=> Tn antigen. UDP-N-acetyl-D-galactosamine + [Protein]-L-serine <=> UDP + Tn antigen (R05907, EC 2.4.1.41). Catalysed by polypeptide N-acetylgalactosaminyltransferase: GALNT6 (128901292), GALNT1 (128904992), GALNT15 (128905951), GALNT11 (128906190), GALNT12 (128906193), GALNT2 (128907196), GALNT14 (128907682), GALNT16 (128908807), GALNT18 (128909146), GALNT7 (128910403), GALNTL6 (128910684), GALNT5 (128912337), GALNT4 (128912459), GALNT3 (128912656), GALNT13 (128913102), GALNT17 (128913144), GALNT10 (128916148), GALNT9 (128917091).
Step 2: Tn antigen <=> Thomsen-Friedenreich antigen. UDP-D-galactose + Tn antigen <=> UDP + Thomsen-Friedenreich antigen (R05908, EC 2.4.1.122). Catalysed by glycoprotein-N-acetylgalactosamine 3-beta-galactosyltransferase: C1GALT1 (128905610); C1GALT1-specific chaperone 1: C1GALT1C1 (128914486).
Step 3: Thomsen-Friedenreich antigen <=> (Gal)1 (GalNAc)1 (GlcNAc)1 (Ser/Thr)1. UDP-N-acetyl-D-glucosamine + Thomsen-Friedenreich antigen <=> UDP + G00025 (R05912, EC 2.4.1.102). Catalysed by beta-1,3-galactosyl-O-glycosyl-glycoprotein beta-1,6-N-acetylglucosaminyltransferase: GCNT1 (128902973); N-acetylglucosaminyltransferase 3, mucin type: GCNT3 (128914474); beta-1,6-N-acetylglucosaminyltransferase 4: GCNT4 (128902762).
Step 4: From the product of step 1: Tn antigen <=> (GalNAc)1 (GlcNAc)1 (Ser/Thr)1. Reaction R05909. No gene is listed for this step.
Step 5: (GalNAc)1 (GlcNAc)1 (Ser/Thr)1 <=> (GalNAc)1 (GlcNAc)2 (Ser/Thr)1. UDP-N-acetyl-D-glucosamine + G00028 <=> UDP + G00029 (R05915, EC 2.4.1.148). Catalysed by N-acetylglucosaminyltransferase 3, mucin type: GCNT3.
Step 6: From the product of step 1: Tn antigen <=> (GalNAc)1 (GlcNAc)1 (Ser/Thr)1. UDP-N-acetyl-D-glucosamine + Tn antigen <=> UDP + G00031 (R05910, EC 2.4.1.102). Catalysed by beta-1,3-galactosyl-O-glycosyl-glycoprotein beta-1,6-N-acetylglucosaminyltransferase: GCNT1.

C21-Steroid hormone biosynthesis, progesterone => cortisol/cortisone (module M00109, partly present)
Step 1: Progesterone <=> 17alpha-Hydroxyprogesterone. Progesterone + [Reduced NADPH---hemoprotein reductase] + Oxygen <=> 17alpha-Hydroxyprogesterone + [Oxidized NADPH---hemoprotein reductase] + H2O (R02211, EC 1.14.14.19). Catalysed by steroid 17alpha-monooxygenase / 17alpha-hydroxyprogesterone deacetylase: 128911280.
Step 2: 17alpha-Hydroxyprogesterone <=> 11-Deoxycortisol. 17alpha-Hydroxyprogesterone + [Reduced NADPH---hemoprotein reductase] + Oxygen <=> 11-Deoxycortisol + [Oxidized NADPH---hemoprotein reductase] + H2O (R03326, EC 1.14.14.16). Catalysed by steroid 21-monooxygenase: 128901607.
Step 3: 11-Deoxycortisol <=> Cortisol. Reaction R02843. No gene is listed for this step.
Step 4: Cortisol <=> Cortisone. Cortisol + NAD+ <=> Cortisone + NADH + H+ (R02834, EC 1.1.1.-). Catalysed by corticosteroid 11-beta-dehydrogenase isozyme 2: HSD11B2 (128908365). Alternatively: Cortisol + NADP+ <=> Cortisone + NADPH + H+ (R02836, EC 1.1.1.146). Catalysed by corticosteroid 11-beta-dehydrogenase isozyme 1: 128900233, 128900296, 128900715.

Lipoic acid biosynthesis, plants and bacteria, octanoyl-ACP => dihydrolipoyl-E2/H (module M00881, partly present)
Step 1: Octanoyl-[acp] <=> [Lipoyl-carrier protein E2]-N6-octanoyl-L-lysine. Octanoyl-[acp] + Lipoyl-carrier protein E2 <=> [Lipoyl-carrier protein E2]-N6-octanoyl-L-lysine + Acyl-carrier protein (R12427, EC 2.3.1.181). Catalysed by lipoyltransferase 1: LIPT1.
Step 2: [Lipoyl-carrier protein E2]-N6-octanoyl-L-lysine <=> Enzyme N6-(dihydrolipoyl)lysine. [Lipoyl-carrier protein E2]-N6-octanoyl-L-lysine + [Fe-S] cluster scaffold protein carrying a [4Fe-4S]2+ cluster + 2 S-Adenosyl-L-methionine + 2 Reduced [2Fe-2S] ferredoxin + 8 H+ <=> Enzyme N6-(dihydrolipoyl)lysine + [Fe-S] cluster scaffold protein + 2 Hydrogen sulfide + 4 Fe2+ + 2 L-Methionine + 2 5'-Deoxyadenosine + 2 Oxidized [2Fe-2S] ferredoxin (R12423, EC 2.8.1.8). Catalysed by lipoyl synthase: LIAS.
Step 3: From the substrate of step 1: Octanoyl-[acp] <=> [Glycine cleavage system H]-N6-octanoyl-L-lysine. Reaction R12428 (LIPT2), as in step 1 of module M00883.
Step 4: [Glycine cleavage system H]-N6-octanoyl-L-lysine <=> Dihydrolipoylprotein. Reaction R12424 (LIAS), as in step 2 of module M00883.

Betaine degradation, bacteria, betaine => pyruvate (module M00975, partly present)
Step 1: Betaine <=> N,N-Dimethylglycine. Reaction R13016. No gene is listed for this step.
Step 2: N,N-Dimethylglycine <=> Sarcosine. Reaction R01565 (DMGDH), as in step 2 of module M00974.
Step 3: Sarcosine <=> Glycine. Sarcosine + H2O + Oxygen <=> Glycine + Formaldehyde + Hydrogen peroxide (R00610, EC 1.5.3.1). Catalysed by sarcosine oxidase / L-pipecolate oxidase: PIPOX (128912786).
Step 4: Glycine <=> L-Serine. Reaction R00945 (SHMT2, SHMT1), as in step 1 of module M00141.
Step 5: L-Serine <=> Pyruvate. L-Serine <=> Pyruvate + Ammonia (R00220, EC 4.3.1.17, 4.3.1.19). Catalysed by threonine dehydratase: 128911421; L-serine/L-threonine ammonia-lyase: SDSL (128917118).

Conjugated bile acid biosynthesis, cholate => taurocholate/glycocholate (module M00106, partly present)
Step 1: Cholic acid <=> Choloyl-CoA. Reaction R02794. No gene is listed for this step.
Step 2: Choloyl-CoA <=> Taurocholate. Choloyl-CoA + Taurine <=> CoA + Taurocholate (R03720, EC 2.3.1.65). Catalysed by bile acid-CoA:amino acid N-acyltransferase: 128908803.
Step 3: From the product of step 1: Choloyl-CoA <=> Glycocholate. Choloyl-CoA + Glycine <=> CoA + Glycocholate (R03718, EC 2.3.1.65). Catalysed by bile acid-CoA:amino acid N-acyltransferase: 128908803.

Phosphatidylethanolamine (PE) biosynthesis, PA => PS => PE (module M00093, partly present)
Step 1: Phosphatidate <=> CDP-diacylglycerol. CTP + Phosphatidate <=> Diphosphate + CDP-diacylglycerol (R01799, EC 2.7.7.41). Catalysed by phosphatidate cytidylyltransferase: CDS1 (128910651).
Step 2: CDP-diacylglycerol <=> Phosphatidylserine. Reaction R01800. No gene is listed for this step.
Step 3: Phosphatidylserine <=> Phosphatidylethanolamine. Phosphatidylserine <=> Phosphatidylethanolamine + CO2 (R02055, EC 4.1.1.65). Catalysed by phosphatidylserine decarboxylase: PISD (128917022).

Further reactions
Obtusifoliol <=> 4alpha-Methyl-5alpha-ergosta-8,14,24(28)-trien-3beta-ol. Obtusifoliol + 3 [Reduced NADPH---hemoprotein reductase] + 3 Oxygen <=> 4alpha-Methyl-5alpha-ergosta-8,14,24(28)-trien-3beta-ol + Formate + 3 [Oxidized NADPH---hemoprotein reductase] + 4 H2O (R05731, EC 1.14.14.154). Catalysed by sterol 14alpha-demethylase: 128904732.
Delta7-Avenasterol <=> 5-Dehydroavenasterol. Delta7-Avenasterol + 2 Ferrocytochrome b5 + Oxygen + 2 H+ <=> 5-Dehydroavenasterol + 2 Ferricytochrome b5 + 2 H2O (R07486, EC 1.14.19.20). Catalysed by Delta7-sterol 5-desaturase: SC5D.
5-Dehydroavenasterol <=> Isofucosterol (R07487, EC 1.3.1.21). Catalysed by 7-dehydrocholesterol reductase: DHCR7.
Isofucosterol <=> beta-Sitosterol. Isofucosterol + NADPH + H+ <=> beta-Sitosterol + NADP+ (R07488, EC 1.3.1.-). Catalysed by Delta24-sterol reductase: DHCR24.
Episterol <=> 5-Dehydroepisterol. Episterol + 2 Ferrocytochrome b5 + Oxygen + 2 H+ <=> 5-Dehydroepisterol + 2 Ferricytochrome b5 + 2 H2O (R07491, EC 1.14.19.20). Catalysed by Delta7-sterol 5-desaturase: SC5D.
5-Dehydroepisterol <=> 24-Methylenecholesterol (R07492, EC 1.3.1.21). Catalysed by 7-dehydrocholesterol reductase: DHCR7.
24-Methylenecholesterol <=> Campesterol. 24-Methylenecholesterol + NADPH + H+ <=> Campesterol + NADP+ (R07493, EC 1.3.1.-). Catalysed by Delta24-sterol reductase: DHCR24.
(3S)-Citramalyl-CoA <=> Acetyl-CoA + Pyruvate (R00237, EC 4.1.3.25). Catalysed by (S)-citramalyl-CoA lyase: CLYBL (128901086).
OPC8-CoA <=> trans-2-Enoyl-OPC8-CoA. OPC8-CoA + FAD <=> trans-2-Enoyl-OPC8-CoA + FADH2 (R07888, EC 1.3.3.6). Catalysed by acyl-CoA oxidase: ACOX3, ACOX1.
3-Oxo-OPC8-CoA <=> OPC6-CoA. OPC6-CoA + Acetyl-CoA <=> CoA + 3-Oxo-OPC8-CoA (R07891, EC 2.3.1.16). Catalysed by acetyl-CoA acyltransferase 1: ACAA1.
OPC6-CoA <=> trans-2-Enoyl-OPC6-CoA. OPC6-CoA + FAD <=> trans-2-Enoyl-OPC6-CoA + FADH2 (R07892, EC 1.3.3.6). Catalysed by acyl-CoA oxidase: ACOX3, ACOX1.
3-Oxo-OPC6-CoA <=> OPC4-CoA. OPC4-CoA + Acetyl-CoA <=> CoA + 3-Oxo-OPC6-CoA (R07895, EC 2.3.1.16). Catalysed by acetyl-CoA acyltransferase 1: ACAA1.
OPC4-CoA <=> trans-2-Enoyl-OPC4-CoA. OPC4-CoA + FAD <=> trans-2-Enoyl-OPC4-CoA + FADH2 (R07896, EC 1.3.3.6). Catalysed by acyl-CoA oxidase: ACOX3, ACOX1.
3-Oxo-OPC4-CoA <=> (+)-7-Isojasmonic acid CoA. (+)-7-Isojasmonic acid CoA + Acetyl-CoA <=> CoA + 3-Oxo-OPC4-CoA (R07899, EC 2.3.1.16). Catalysed by acetyl-CoA acyltransferase 1: ACAA1.
Pyruvate <=> Oxaloacetate. ATP + Pyruvate + HCO3- <=> ADP + Orthophosphate + Oxaloacetate (R00344, EC 6.4.1.1). Catalysed by pyruvate carboxylase: PC (128901821).
Citrate <=> Acetyl-CoA. ATP + Citrate + CoA <=> ADP + Orthophosphate + Acetyl-CoA + Oxaloacetate (R00352, EC 2.3.3.8). Catalysed by ATP citrate (pro-S)-lyase: ACLY (128919164).
(2S)-Ethylmalonyl-CoA <=> (2R)-Ethylmalonyl-CoA (R09979, EC 5.1.99.1). Catalysed by methylmalonyl-CoA/ethylmalonyl-CoA epimerase: MCEE.
2-Oxoglutarate <=> L-Glutamate. L-Glutamate + NADP+ + H2O <=> 2-Oxoglutarate + Ammonia + NADPH + H+ (R00248, EC 1.4.1.3). Catalysed by glutamate dehydrogenase (NAD(P)+): GLUD1 (128911275), 128916088.
D-Erythrose 4-phosphate + Glycerone phosphate <=> Sedoheptulose 1,7-bisphosphate. Sedoheptulose 1,7-bisphosphate <=> Glycerone phosphate + D-Erythrose 4-phosphate (R01829, EC 4.1.2.13). Catalysed by fructose-bisphosphate aldolase, class I: ALDOB, ALDOC.
3-Methyl-2-oxobutanoic acid <=> L-Valine. L-Valine + 2-Oxoglutarate <=> 3-Methyl-2-oxobutanoic acid + L-Glutamate (R01214, EC 2.6.1.42). Catalysed by branched-chain amino acid aminotransferase: 128903231, BCAT1.
(S)-3-Methyl-2-oxopentanoic acid <=> L-Isoleucine. L-Isoleucine + 2-Oxoglutarate <=> (S)-3-Methyl-2-oxopentanoic acid + L-Glutamate (R02199, EC 2.6.1.42). Catalysed by branched-chain amino acid aminotransferase: 128903231, BCAT1.
D-Glycerate <=> 2-Phospho-D-glycerate. D-Glycerate + ATP <=> 2-Phospho-D-glycerate + ADP (R08572, EC 2.7.1.165). Catalysed by glycerate 2-kinase: GLYCTK (128915893).
L-Glutamate <=> L-Glutamyl-tRNA(Glu). tRNA(Glu) + L-Glutamate + ATP <=> L-Glutamyl-tRNA(Glu) + Diphosphate + AMP (R05578, EC 6.1.1.17). Catalysed by glutamyl-tRNA synthetase: EARS2 (128914260); bifunctional glutamyl/prolyl-tRNA synthetase: EPRS1 (128907038).
Malonyl-[acp] methyl ester <=> 3-Ketoglutaryl-[acp] methyl ester. Malonyl-[acp] methyl ester + Malonyl-[acyl-carrier protein] <=> 3-Ketoglutaryl-[acp] methyl ester + CO2 + Acyl-carrier protein (R10115, EC 2.3.1.179). Catalysed by 3-oxoacyl-[acyl-carrier-protein] synthase II: OXSM.
Glutaryl-[acp] methyl ester <=> 3-Ketopimeloyl-[acp] methyl ester. Glutaryl-[acp] methyl ester + Malonyl-[acyl-carrier protein] <=> 3-Ketopimeloyl-[acp] methyl ester + CO2 + Acyl-carrier protein (R10119, EC 2.3.1.179). Catalysed by 3-oxoacyl-[acyl-carrier-protein] synthase II: OXSM.
alpha-D-Sedoheptulopyranose 7-phosphate <=> 2-epi-5-epi-Valiolone. alpha-D-Sedoheptulopyranose 7-phosphate <=> 2-epi-5-epi-Valiolone + Orthophosphate (R10937, EC 4.2.3.152). Catalysed by 2-epi-5-epi-valiolone synthase: 128915710.
Dodecanoyl-[acyl-carrier protein] <=> Dodecanoic acid. Dodecanoyl-[acyl-carrier protein] + H2O <=> Acyl-carrier protein + Dodecanoic acid (R04014, EC 3.1.2.21). Catalysed by medium-chain acyl-[acyl-carrier-protein] hydrolase: OLAH (128905594).
